2420308.3 (emmamglass/PATHGENN): Arginine and proline metabolism
Organism: Streptococcus sp. FDAARGOS_520
16 reactions and 24 genes.
The model file names no subsystems; reactions are grouped by the subsystem or pathway that their identifiers have in BiGG, VMH, KEGG or MetaCyc, so a group may be only a fragment of its pathway.
Identifiers like stq:Spith_0607 are KEGG genes, often of other species, which seem to stand in for this genome's matching genes.

reaction | equation | compartment | EC | gene rule | PMID
Carbamoyl-phosphate:L-ornithine carbamoyltransferase | Ornithine + Carbamoylphosphate => Citrulline + Phosphate + H+ | cytosol | 2.1.3.3 | stq:Spith_0607 or sag:SAG2165 or csci:HDCHBGLK_00892 or sag:SAG2126 | -
L-Ornithine Ammonia-Lyase (Cyclizing; L-Proline-Forming) | Ornithine => L-Proline + NH3 | cytosol | 4.3.1.12 | car:cauri_1343 | -
1-pyrroline-5-carboxylate reductase | NADP + L-Proline <=> 1-Pyrroline-5-carboxylate + NADPH + 2 H+ | cytosol | 1.5.1.2 | fpla:A4U99_07255 or sag:SAG0173 | -
1-pyrroline-5-carboxylate reductase | NAD + L-Proline <=> NADH + 2 H+ + 1-Pyrroline-5-carboxylate | cytosol | 1.5.1.2 | fpla:A4U99_07255 or sag:SAG0173 | -
Proline Racemase | L-Proline => D-Proline | cytosol | 5.1.1.4 | hdi:HDIA_0807 | -
HPROa | trans-4-Hydroxy-L-proline + NAD <=> 3-Hydroxy-L-1-pyrroline-5-carboxylate + NADH + 2 H+ | cytosol | 1.5.1.2 | fpla:A4U99_07255 or sag:SAG0173 | -
L-hydroxyproline dehydrogenase (NADP) | NADP + trans-4-Hydroxy-L-proline <=> NADPH + 2 H+ + 3-Hydroxy-L-1-pyrroline-5-carboxylate | cytosol | 1.5.1.2 | fpla:A4U99_07255 or sag:SAG0173 | -
Acetyl-Coa:Putrescine N-Acetyltransferase | Putrescine + Acetyl-CoA => N-Acetylputrescine + CoA + H+ | cytosol | 2.3.1.57 | wko:WKK_01060 or fmg:HYN48_00045 or cdq:BOQ54_14560 or pms:KNP414_04298 or blh:BaLi_c23370 or tje:TJEJU_1816 | -
4-(Glutamylamino)butanoate amidohydrolase | gamma-Glutamyl-GABA + H2O <=> GABA + L-Glutamate | cytosol | 3.5.1.94 | kpv:KPNIH29_09480 | -
ATP-L-glutamate 5-phosphotransferase | ATP + L-Glutamate <=> L-Glutamyl 5-phosphate + ADP | cytosol | 2.7.2.11 | sag:SAG0283 | -
Glutamate-5-Semialdehyde Dehydrogenase, Glyoxysome | NADPH + H+ + L-Glutamyl 5-phosphate => L-Glutamate5-semialdehyde + NADP + Phosphate | cytosol | 1.2.1.41 | sag:SAG0284 | -
Amino-Acid N-Acetyltransferase | Acetyl-CoA + L-Glutamate => N-Acetyl-L-glutamate + CoA + H+ | cytosol | 2.3.1.1 | aoi:AORI_2263 | -
4-Guanidinobutanamide amidohydrolase | 4-Guanidinobutanamide + H2O => 4-Guanidinobutanoate + NH3 | cytosol | 3.5.1.4 | sag:SAG1474 or lagg:B0E33_10030 or sag:SAG1611 | -
Creatinine amidohydrolase | Creatinine + H2O <=> Creatine | cytosol | 3.5.2.10 | crs:FQB35_12790 | -
Urea-1-carboxylate amidohydrolase | Allophanate + H2O + 3 H+ => 2 CO2 + 2 NH3 | cytosol | 3.5.1.54 | ndp:E2C04_14660 | -
ARGININE-DEIMINASE-RXN | H2O + L-Arginine => NH3 + Citrulline | cytosol | 3.5.3.6 | sag:SAG2163 | -

Genes: stq:Spith_0607, sag:SAG2165, csci:HDCHBGLK_00892, sag:SAG2126, car:cauri_1343, fpla:A4U99_07255, sag:SAG0173, wko:WKK_01060, fmg:HYN48_00045, cdq:BOQ54_14560, pms:KNP414_04298, blh:BaLi_c23370, tje:TJEJU_1816, sag:SAG0283, kpv:KPNIH29_09480, sag:SAG1474, lagg:B0E33_10030, sag:SAG1611, crs:FQB35_12790, aoi:AORI_2263, ndp:E2C04_14660, sag:SAG2163, hdi:HDIA_0807, sag:SAG0284